Pathway: Metabolic pathways - Mycobacterium intracellulare MOTT-02 (part 5 of 8)
KEGG pathway mit01100
Organism: Mycobacterium intracellulare MOTT-02 (Prokaryotes > Bacteria > Actinomycetota > Mycobacterium)
Derived from the reference map by orthology, which does not show that the pathway is active here.

[Trehalose biosynthesis, D-glucose-1P => trehalose (module M00565, partly present)]
Step 3: Amylose <=> Starch. Reaction R02110 (OCO_16090, OCO_36990), as in step 5 of module M00854.
Step 4: Starch <=> Maltodextrin. Starch + n H2O <=> (n+1) Maltodextrin (R11261, EC 3.2.1.68). Catalysed by isoamylase: OCO_30540, OCO_39390.
Step 5: Maltodextrin <=> 1-alpha-D-[(1->4)-alpha-D-Glucosyl](n-1)-alpha-D-glucopyranoside (R01824, EC 5.4.99.15). Catalysed by (1->4)-alpha-D-glucan 1-alpha-D-glucosylmutase: OCO_30550.
Step 6: 1-alpha-D-[(1->4)-alpha-D-Glucosyl](n-1)-alpha-D-glucopyranoside <=> alpha,alpha-Trehalose. 1-alpha-D-[(1->4)-alpha-D-Glucosyl](n-1)-alpha-D-glucopyranoside + H2O <=> alpha,alpha-Trehalose + Maltodextrin (R11256, EC 3.2.1.141). Catalysed by maltooligosyltrehalose trehalohydrolase: OCO_30560.

[Molybdenum cofactor biosynthesis, GTP => molybdenum cofactor (module M00880, partly present)]
Step 1: GTP <=> (8S)-3',8-Cyclo-7,8-dihydroguanosine 5'-triphosphate. GTP + S-Adenosyl-L-methionine + Reduced acceptor <=> (8S)-3',8-Cyclo-7,8-dihydroguanosine 5'-triphosphate + 5'-Deoxyadenosine + L-Methionine + Acceptor (R09394, EC 4.1.99.22). Catalysed by GTP 3',8-cyclase: OCO_08650.
Step 2: (8S)-3',8-Cyclo-7,8-dihydroguanosine 5'-triphosphate <=> Precursor Z. (8S)-3',8-Cyclo-7,8-dihydroguanosine 5'-triphosphate + H2O <=> Precursor Z + Diphosphate (R11372, EC 4.6.1.17). Catalysed by cyclic pyranopterin monophosphate synthase: OCO_08600.
Step 3: Precursor Z <=> Molybdopterin. Precursor Z + 2 Thiocarboxy-[sulfur-carrier protein] <=> Molybdopterin + 2 Sulfur-carrier protein (R09395, EC 2.8.1.12). Catalysed by molybdopterin synthase catalytic subunit: OCO_08620.
Step 4: Molybdopterin <=> Adenylated molybdopterin. Reaction R09726. No gene is listed for this step.
Step 5: Adenylated molybdopterin <=> Molybdoenzyme molybdenum cofactor. Adenylated molybdopterin + Molybdate <=> Molybdoenzyme molybdenum cofactor + AMP + H2O (R09735, EC 2.10.1.1). Catalysed by molybdopterin molybdotransferase: OCO_09750, OCO_46110.

[Phenylalanine biosynthesis, chorismate => phenylpyruvate => phenylalanine (module M00024, partly present)]
Step 1: Chorismate <=> Prephenate (R01715, EC 5.4.99.5). Catalysed by chorismate mutase: OCO_09370, OCO_26510.
Step 2: Prephenate <=> Phenylpyruvate. Prephenate <=> Phenylpyruvate + H2O + CO2 (R01373, EC 4.2.1.51). Catalysed by prephenate dehydratase: OCO_01950.
Step 3: Phenylpyruvate <=> L-Phenylalanine. L-Phenylalanine + 2-Oxoglutarate <=> Phenylpyruvate + L-Glutamate (R00694, EC 2.6.1.9). Catalysed by histidinol-phosphate aminotransferase: OCO_02540, OCO_21940, OCO_30280, OCO_43110.

[Tyrosine biosynthesis, chorismate => HPP => tyrosine (module M00025, partly present)]
Step 1: Chorismate <=> Prephenate. Reaction R01715 (OCO_09370, OCO_26510), as in step 1 of module M00024.
Step 2: Prephenate <=> 3-(4-Hydroxyphenyl)pyruvate. Prephenate + NAD+ <=> 3-(4-Hydroxyphenyl)pyruvate + CO2 + NADH + H+ (R01728, EC 1.3.1.12). Catalysed by prephenate dehydrogenase: OCO_02800.
Step 3: 3-(4-Hydroxyphenyl)pyruvate <=> L-Tyrosine. L-Tyrosine + 2-Oxoglutarate <=> 3-(4-Hydroxyphenyl)pyruvate + L-Glutamate (R00734, EC 2.6.1.9). Catalysed by histidinol-phosphate aminotransferase: OCO_02540, OCO_21940, OCO_30280, OCO_43110.

[C1-unit interconversion, prokaryotes (module M00140, partly present)]
Step 1: Tetrahydrofolate <=> 5,10-Methylenetetrahydrofolate. 5,10-Methylenetetrahydrofolate + Glycine + H2O <=> Tetrahydrofolate + L-Serine (R00945, EC 2.1.2.1). Catalysed by glycine hydroxymethyltransferase: OCO_11210.
Step 2: 5,10-Methylenetetrahydrofolate <=> 5,10-Methenyltetrahydrofolate. 5,10-Methylenetetrahydrofolate + NADP+ <=> 5,10-Methenyltetrahydrofolate + NADPH (R01220, EC 1.5.1.5). Catalysed by methylenetetrahydrofolate dehydrogenase (NADP+) / methenyltetrahydrofolate cyclohydrolase: OCO_41880.
Step 3: 5,10-Methenyltetrahydrofolate <=> 10-Formyltetrahydrofolate. 5,10-Methenyltetrahydrofolate + H2O <=> 10-Formyltetrahydrofolate + H+ (R01655, EC 3.5.4.9). Catalysed by methylenetetrahydrofolate dehydrogenase (NADP+) / methenyltetrahydrofolate cyclohydrolase: OCO_41880.
Step 4: 10-Formyltetrahydrofolate <=> Tetrahydrofolate. Reaction R00943. No gene is listed for this step.

[Isoleucine biosynthesis, pyruvate => 2-oxobutanoate (module M00535, partly present)]
Step 1: Pyruvate <=> (R)-2-Methylmalate. Reaction R07399. No gene is listed for this step.
Step 2: (R)-2-Methylmalate <=> 2-Methylmaleate. (R)-2-Methylmalate <=> 2-Methylmaleate + H2O (R03896, EC 4.2.1.35). Catalysed by 3-isopropylmalate/(R)-2-methylmalate dehydratase large subunit: OCO_36580; 3-isopropylmalate/(R)-2-methylmalate dehydratase small subunit: OCO_36570.
Step 3: 2-Methylmaleate <=> D-erythro-3-Methylmalate. 2-Methylmaleate + H2O <=> D-erythro-3-Methylmalate (R03898, EC 4.2.1.35). Catalysed by 3-isopropylmalate/(R)-2-methylmalate dehydratase large subunit: OCO_36580; 3-isopropylmalate/(R)-2-methylmalate dehydratase small subunit: OCO_36570.
Step 4: D-erythro-3-Methylmalate <=> 2-Oxobutanoate. 2-Oxobutanoate + CO2 + NADH + H+ <=> D-erythro-3-Methylmalate + NAD+ (R00994, EC 1.1.1.85). Catalysed by 3-isopropylmalate dehydrogenase: OCO_36650.

[Thiamine salvage pathway, HMP/HET => TMP (module M00899, partly present)]
Step 1: 5-(2-Hydroxyethyl)-4-methylthiazole <=> 4-Methyl-5-(2-phosphooxyethyl)thiazole. Reaction R04448. No gene is listed for this step.
Step 2: New starting compound: 4-Amino-5-hydroxymethyl-2-methylpyrimidine <=> 4-Amino-2-methyl-5-(phosphooxymethyl)pyrimidine. ATP + 4-Amino-5-hydroxymethyl-2-methylpyrimidine <=> ADP + 4-Amino-2-methyl-5-(phosphooxymethyl)pyrimidine (R03471, EC 2.7.1.49). Catalysed by hydroxymethylpyrimidine/phosphomethylpyrimidine kinase: OCO_46360.
Step 3: 4-Amino-2-methyl-5-(phosphooxymethyl)pyrimidine <=> 4-Amino-5-hydroxymethyl-2-methylpyrimidine diphosphate. Reaction R04509 (OCO_46360), as in step 7 of module M00895.
Step 4: 4-Amino-5-hydroxymethyl-2-methylpyrimidine diphosphate + 4-Methyl-5-(2-phosphooxyethyl)thiazole <=> Thiamin monophosphate. 4-Amino-5-hydroxymethyl-2-methylpyrimidine diphosphate + 4-Methyl-5-(2-phosphooxyethyl)thiazole <=> Diphosphate + Thiamin monophosphate (R03223, EC 2.5.1.3). Catalysed by thiamine-phosphate pyrophosphorylase: OCO_46610.

[GDP-DDmanHep biosynthesis, sedoheptulose-7P => GDP-DDmanHep (module M01028, partly present)]
Step 1: Sedoheptulose 7-phosphate <=> D-glycero-alpha-D-manno-Heptose 7-phosphate (R09769, EC 5.3.1.28). Catalysed by D-sedoheptulose 7-phosphate isomerase: OCO_09900.
Step 2: D-glycero-alpha-D-manno-Heptose 7-phosphate <=> D-glycero-alpha-D-manno-Heptose 1,7-bisphosphate. D-glycero-alpha-D-manno-Heptose 7-phosphate + ATP <=> D-glycero-alpha-D-manno-Heptose 1,7-bisphosphate + ADP (R09770, EC 2.7.1.168). Catalysed by D-glycero-alpha-D-manno-heptose-7-phosphate kinase: OCO_09890.
Step 3: D-glycero-alpha-D-manno-Heptose 1,7-bisphosphate <=> D-glycero-alpha-D-manno-Heptose 1-phosphate. D-glycero-alpha-D-manno-Heptose 1,7-bisphosphate + H2O <=> D-glycero-alpha-D-manno-Heptose 1-phosphate + Orthophosphate (R09771, EC 3.1.3.83). Catalysed by D-glycero-D-manno-heptose 1,7-bisphosphate phosphatase: OCO_09910.
Step 4: D-glycero-alpha-D-manno-Heptose 1-phosphate <=> GDP-D-glycero-alpha-D-manno-heptose. Reaction R09772. No gene is listed for this step.

[Polyamine biosynthesis, arginine => agmatine => putrescine => spermidine (module M00133, partly present)]
Step 1: L-Arginine <=> Agmatine. L-Arginine <=> Agmatine + CO2 (R00566, EC 4.1.1.19). Catalysed by arginine decarboxylase: OCO_20150.
Step 2: Agmatine <=> Putrescine. Reaction R01157. No gene is listed for this step.
Step 3: New starting compound: S-Adenosyl-L-methionine <=> S-Adenosylmethioninamine. Reaction R00178. No gene is listed for this step.
Step 4: S-Adenosylmethioninamine + Putrescine <=> Spermidine. S-Adenosylmethioninamine + Putrescine <=> 5'-Methylthioadenosine + Spermidine (R01920, EC 2.5.1.16). Catalysed by spermidine synthase: OCO_33180.

[GABA biosynthesis, eukaryotes, putrescine => GABA (module M00135, partly present)]
Step 1: Putrescine <=> N-Acetylputrescine. Reaction R01156. No gene is listed for this step.
Step 2: N-Acetylputrescine <=> N4-Acetylaminobutanal. N-Acetylputrescine + H2O + Oxygen <=> N4-Acetylaminobutanal + Ammonia + Hydrogen peroxide (R04025, EC 1.4.3.4). Catalysed by monoamine oxidase: OCO_11610, OCO_39080.
Step 3: N4-Acetylaminobutanal <=> 4-Acetamidobutanoate. N4-Acetylaminobutanal + NAD+ + H2O <=> 4-Acetamidobutanoate + NADH + H+ (R05050, EC 1.2.1.3). Catalysed by aldehyde dehydrogenase (NAD+): OCO_06050, OCO_08120, OCO_11800, OCO_12500, OCO_13440, OCO_14280, OCO_17100, OCO_19020, OCO_33880, OCO_38460, OCO_48670, OCO_49740, OCO_50310.
Step 4: 4-Acetamidobutanoate <=> 4-Aminobutanoate. Reaction R01987. No gene is listed for this step.

[Glycogen degradation, glycogen => glucose-6P (module M00855, partly present)]
Step 1: Starch <=> D-Glucose 1-phosphate. Starch + Orthophosphate <=> Amylose + D-Glucose 1-phosphate (R02111, EC 2.4.1.1). Catalysed by glycogen phosphorylase: OCO_16120; 4-alpha-glucanotransferase: OCO_27660.
Step 2: D-Glucose 1-phosphate <=> D-Glucose 6-phosphate (R08639, EC 5.4.2.2). Catalysed by phosphoglucomutase: OCO_38030.

[CDP-Abe biosynthesis, Glc-1P => CDP-Abe (module M01030, partly present)]
Step 1: D-Glucose 1-phosphate <=> CDP-glucose. CTP + D-Glucose 1-phosphate <=> Diphosphate + CDP-glucose (R00956, EC 2.7.7.33). Catalysed by glucose-1-phosphate cytidylyltransferase: OCO_31040.
Step 2: CDP-glucose <=> CDP-4-dehydro-6-deoxy-D-glucose. CDP-glucose <=> CDP-4-dehydro-6-deoxy-D-glucose + H2O (R02426, EC 4.2.1.45). Catalysed by CDP-glucose 4,6-dehydratase: OCO_31050.
Step 3: CDP-4-dehydro-6-deoxy-D-glucose <=> CDP-4-dehydro-3,6-dideoxy-D-glucose. Reaction R03391 or R03392. No gene is listed for this step.
Step 4: CDP-4-dehydro-3,6-dideoxy-D-glucose <=> CDP-abequose. Reaction R08711. No gene is listed for this step.

[Further reactions]
- Obtusifoliol <=> 4alpha-Methyl-5alpha-ergosta-8,14,24(28)-trien-3beta-ol. Obtusifoliol + 3 [Reduced NADPH---hemoprotein reductase] + 3 Oxygen <=> 4alpha-Methyl-5alpha-ergosta-8,14,24(28)-trien-3beta-ol + Formate + 3 [Oxidized NADPH---hemoprotein reductase] + 4 H2O (R05731, EC 1.14.14.154). Catalysed by sterol 14alpha-demethylase: OCO_06010, OCO_10820.
- 3-Hydroxypropionyl-CoA <=> Propenoyl-CoA. 3-Hydroxypropionyl-CoA <=> Propenoyl-CoA + H2O (R03045, EC 4.2.1.17). Catalysed by enoyl-CoA hydratase: OCO_10970, OCO_17470, OCO_31590, OCO_37300; 3-hydroxyacyl-CoA dehydrogenase / enoyl-CoA hydratase / 3-hydroxybutyryl-CoA epimerase: OCO_08460.
- Propenoyl-CoA <=> Propanoyl-CoA. Propanoyl-CoA + NADP+ <=> Propenoyl-CoA + NADPH + H+ (R00919, EC 1.3.1.-). Catalysed by acrylyl-CoA reductase (NADPH): OCO_38720.
- 2-Methylfumaryl-CoA <=> 3-Methylfumaryl-CoA (R09283, EC 5.4.1.3). Catalysed by 2-methylfumaryl-CoA isomerase: OCO_16360.
- Lanosterol <=> 4,4-Dimethyl-5alpha-cholesta-8,14,24-trien-3beta-ol. Lanosterol + 3 [Reduced NADPH---hemoprotein reductase] + 3 Oxygen <=> 4,4-Dimethyl-5alpha-cholesta-8,14,24-trien-3beta-ol + Formate + 3 [Oxidized NADPH---hemoprotein reductase] + 4 H2O (R05640, EC 1.14.14.154). Catalysed by sterol 14alpha-demethylase: OCO_06010, OCO_10820.
- 2-Hydroxymuconate semialdehyde <=> 2-Hydroxymuconate. 2-Hydroxymuconate semialdehyde + NAD+ + H2O <=> 2-Hydroxymuconate + NADH + H+ (R02762, EC 1.2.1.85). Catalysed by aminomuconate-semialdehyde/2-hydroxymuconate-6-semialdehyde dehydrogenase: OCO_14810.
- gamma-Oxalocrotonate <=> 2-Hydroxy-2,4-pentadienoate. gamma-Oxalocrotonate <=> 2-Hydroxy-2,4-pentadienoate + CO2 (R02602, EC 4.1.1.77). Catalysed by 2-oxo-3-hexenedioate decarboxylase: OCO_14790.
- 2-Hydroxy-5-methyl-cis,cis-muconic semialdehyde <=> 2-Hydroxy-5-methyl-cis,cis-muconate. 2-Hydroxy-5-methyl-cis,cis-muconic semialdehyde + NAD+ + H2O <=> 2-Hydroxy-5-methyl-cis,cis-muconate + NADH + H+ (R05353, EC 1.2.1.85). Catalysed by aminomuconate-semialdehyde/2-hydroxymuconate-6-semialdehyde dehydrogenase: OCO_14810.
- 2-Oxo-5-methyl-cis-muconate <=> 2-Hydroxy-cis-hex-2,4-dienoate. 2-Oxo-5-methyl-cis-muconate <=> 2-Hydroxy-cis-hex-2,4-dienoate + CO2 (R05374, EC 4.1.1.77). Catalysed by 2-oxo-3-hexenedioate decarboxylase: OCO_14790.
- OPC8-CoA <=> trans-2-Enoyl-OPC8-CoA. OPC8-CoA + FAD <=> trans-2-Enoyl-OPC8-CoA + FADH2 (R07888, EC 1.3.3.6). Catalysed by acyl-CoA oxidase: OCO_20410.
- 3-Oxo-OPC8-CoA <=> OPC6-CoA. OPC6-CoA + Acetyl-CoA <=> CoA + 3-Oxo-OPC8-CoA (R07891, EC 2.3.1.16). Catalysed by acetyl-CoA acyltransferase: OCO_05130, OCO_05250, OCO_07240, OCO_20840, OCO_07740, OCO_11850, OCO_35090, OCO_40490.
- OPC6-CoA <=> trans-2-Enoyl-OPC6-CoA. OPC6-CoA + FAD <=> trans-2-Enoyl-OPC6-CoA + FADH2 (R07892, EC 1.3.3.6). Catalysed by acyl-CoA oxidase: OCO_20410.
- 3-Oxo-OPC6-CoA <=> OPC4-CoA. OPC4-CoA + Acetyl-CoA <=> CoA + 3-Oxo-OPC6-CoA (R07895, EC 2.3.1.16). Catalysed by acetyl-CoA acyltransferase: OCO_05130, OCO_05250, OCO_07240, OCO_20840, OCO_07740, OCO_11850, OCO_35090, OCO_40490.
- OPC4-CoA <=> trans-2-Enoyl-OPC4-CoA. OPC4-CoA + FAD <=> trans-2-Enoyl-OPC4-CoA + FADH2 (R07896, EC 1.3.3.6). Catalysed by acyl-CoA oxidase: OCO_20410.
- 3-Oxo-OPC4-CoA <=> (+)-7-Isojasmonic acid CoA. (+)-7-Isojasmonic acid CoA + Acetyl-CoA <=> CoA + 3-Oxo-OPC4-CoA (R07899, EC 2.3.1.16). Catalysed by acetyl-CoA acyltransferase: OCO_05130, OCO_05250, OCO_07240, OCO_20840, OCO_07740, OCO_11850, OCO_35090, OCO_40490.
- N-Acetyl-D-glucosaminyldiphosphodolichol <=> N,N'-Chitobiosyldiphosphodolichol. UDP-N-acetyl-D-glucosamine + N-Acetyl-D-glucosaminyldiphosphodolichol <=> UDP + N,N'-Chitobiosyldiphosphodolichol (R05970, EC 2.4.1.141). Catalysed by beta-1,4-N-acetylglucosaminyltransferase: OCO_10140.
- (2S)-Ethylmalonyl-CoA <=> (2R)-Ethylmalonyl-CoA (R09979, EC 5.1.99.1). Catalysed by methylmalonyl-CoA/ethylmalonyl-CoA epimerase: OCO_16060.
- 2-Oxoglutarate <=> L-Glutamate. L-Glutamate + NADP+ + H2O <=> 2-Oxoglutarate + Ammonia + NADPH + H+ (R00248, EC 1.4.1.13). Catalysed by glutamate synthase (NADPH) large chain: OCO_01710; glutamate synthase (NADPH) small chain: OCO_01720.
- D-Erythrose 4-phosphate + Glycerone phosphate <=> Sedoheptulose 1,7-bisphosphate. Sedoheptulose 1,7-bisphosphate <=> Glycerone phosphate + D-Erythrose 4-phosphate (R01829, EC 4.1.2.13). Catalysed by fructose-bisphosphate aldolase, class I: OCO_51100; fructose-bisphosphate aldolase, class II: OCO_46950.
- 5'-Methylthioadenosine <=> S-Methyl-5-thio-D-ribose 1-phosphate. 5'-Methylthioadenosine + Orthophosphate <=> Adenine + S-Methyl-5-thio-D-ribose 1-phosphate (R01402, EC 2.4.2.28). Catalysed by 5'-methylthioadenosine phosphorylase: OCO_44960; purine-nucleoside/S-methyl-5'-thioadenosine phosphorylase / adenosine deaminase: OCO_22880.
- Cobalt-sirohydrochlorin <=> Cobalt-factor III. Cobalt-sirohydrochlorin + S-Adenosyl-L-methionine <=> Cobalt-factor III + S-Adenosyl-L-homocysteine (R05808, EC 2.1.1.151). Catalysed by precorrin-2 C20-methyltransferase / precorrin-3B C17-methyltransferase: OCO_24260.
- Cobalt-precorrin 4 <=> Cobalt-precorrin 5A. Cobalt-precorrin 4 + S-Adenosyl-L-methionine <=> Cobalt-precorrin 5A + S-Adenosyl-L-homocysteine (R05810, EC 2.1.1.271). Catalysed by precorrin-4/cobalt-precorrin-4 C11-methyltransferase: OCO_24220.
- Cobalt-precorrin 6 <=> Cobalt-dihydro-precorrin 6. Cobalt-precorrin 6 + NADH + H+ <=> Cobalt-dihydro-precorrin 6 + NAD+ (R05812, EC 1.3.1.106). Catalysed by precorrin-6A/cobalt-precorrin-6A reductase: OCO_24230.
- Cobalt-dihydro-precorrin 6 <=> Cobalt-precorrin 7. Cobalt-dihydro-precorrin 6 + S-Adenosyl-L-methionine <=> Cobalt-precorrin 7 + S-Adenosyl-L-homocysteine + CO2 (R07774, EC 2.1.1.196). Catalysed by precorrin-6B C5,15-methyltransferase / cobalt-precorrin-6B C5,C15-methyltransferase: OCO_24210.
- Cobalt-precorrin 7 <=> Cobalt-precorrin 8. Cobalt-precorrin 7 + S-Adenosyl-L-methionine <=> Cobalt-precorrin 8 + S-Adenosyl-L-homocysteine (R07775, EC 2.1.1.289). Catalysed by precorrin-6B C5,15-methyltransferase / cobalt-precorrin-6B C5,C15-methyltransferase: OCO_24210.
- Cobalt-precorrin 8 <=> Cobyrinate (R05814, EC 5.4.99.60). Catalysed by precorrin-8X/cobalt-precorrin-8 methylmutase: OCO_24270.
- Cobyrinate <=> Cob(II)yrinate a,c diamide. Cobyrinate + 2 L-Glutamine + 2 ATP + 2 H2O <=> Cob(II)yrinate a,c diamide + 2 L-Glutamate + 2 ADP + 2 Orthophosphate (R05815, EC 6.3.5.11). Catalysed by cobyrinic acid a,c-diamide synthase: OCO_35310.
- trans-Anhydromevalonate 5-phosphate <=> Isopentenyl phosphate. trans-Anhydromevalonate 5-phosphate <=> Isopentenyl phosphate + CO2 (R12895, EC 4.1.1.126). Catalysed by flavin prenyltransferase: OCO_39820.
- Dolichyl phosphate D-mannose + [Protein]-L-serine <=> (Man)1 (Ser/Thr)1. Dolichyl phosphate D-mannose + [Protein]-L-serine <=> Dolichyl phosphate + G13027 (R07620, EC 2.4.1.109). Catalysed by dolichyl-phosphate-mannose-protein mannosyltransferase: OCO_09980.
- 5-Aminopentanoate <=> 5-Oxopentanoate. 5-Aminopentanoate + 2-Oxoglutarate <=> 5-Oxopentanoate + L-Glutamate (R02274, EC 2.6.1.48). Catalysed by 4-aminobutyrate aminotransferase / (S)-3-amino-2-methylpropionate transaminase / 5-aminovalerate transaminase: OCO_33060.
- 5-Oxopentanoate <=> Glutarate. 5-Oxopentanoate + NAD+ + H2O <=> Glutarate + NADH + H+ (R02401, EC 1.2.1.20). Catalysed by succinate-semialdehyde dehydrogenase / glutarate-semialdehyde dehydrogenase: OCO_29010, OCO_48490.
- Glutaryl-CoA <=> Crotonoyl-CoA. Glutaryl-CoA + Electron-transferring flavoprotein <=> Crotonoyl-CoA + Reduced electron-transferring flavoprotein + CO2 (R02488, EC 1.3.8.6). Catalysed by glutaryl-CoA dehydrogenase: OCO_46770.
- L-2-Aminoadipate 6-semialdehyde <=> L-2-Aminoadipate (R13037). Catalysed by L-aminoadipate-semialdehyde dehydrogenase: OCO_41310.
- D-Glycerate <=> 2-Phospho-D-glycerate. D-Glycerate + ATP <=> 2-Phospho-D-glycerate + ADP (R08572, EC 2.7.1.165). Catalysed by glycerate 2-kinase: OCO_22350.
- 2-Phosphoglycolate <=> Glycolate. 2-Phosphoglycolate + H2O <=> Glycolate + Orthophosphate (R01334, EC 3.1.3.18). Catalysed by phosphoglycolate phosphatase: OCO_21930.
- Glycolate + Oxygen <=> Glyoxylate + Hydrogen peroxide (R00475, EC 1.1.3.15). Catalysed by glycolate dehydrogenase FAD-linked subunit: OCO_15090, OCO_21330.
- 3-Ketoglutaryl-[acp] methyl ester <=> 3-Hydroxyglutaryl-[acp] methyl ester. 3-Ketoglutaryl-[acp] methyl ester + NADPH + H+ <=> 3-Hydroxyglutaryl-[acp] methyl ester + NADP+ (R10116, EC 1.1.1.100). Catalysed by 3-oxoacyl-[acyl-carrier protein] reductase: OCO_05110, OCO_07580, OCO_13290, OCO_14910, OCO_16340, OCO_16520, OCO_18800, OCO_19150, OCO_19160, OCO_28640, OCO_40390, OCO_48260, OCO_50810, OCO_50940.
- 3-Ketopimeloyl-[acp] methyl ester <=> 3-Hydroxypimeloyl-[acp] methyl ester. 3-Ketopimeloyl-[acp] methyl ester + NADPH + H+ <=> 3-Hydroxypimeloyl-[acp] methyl ester + NADP+ (R10120, EC 1.1.1.100). Catalysed by 3-oxoacyl-[acyl-carrier protein] reductase: OCO_05110, OCO_07580, OCO_13290, OCO_14910, OCO_16340, OCO_16520, OCO_18800, OCO_19150, OCO_19160, OCO_28640, OCO_40390, OCO_48260, OCO_50810, OCO_50940.
- Guanosine <=> alpha-D-Ribose 1-phosphate. Guanosine + Orthophosphate <=> Guanine + alpha-D-Ribose 1-phosphate (R02147, EC 2.4.2.1). Catalysed by purine-nucleoside phosphorylase: OCO_41510; purine-nucleoside/S-methyl-5'-thioadenosine phosphorylase / adenosine deaminase: OCO_22880.
- D-Ribulose 1-phosphate <=> Glycerone phosphate. D-Ribulose 1-phosphate <=> Glycerone phosphate + Glycolaldehyde (R12696, EC 4.1.2.17). Catalysed by L-fuculose-phosphate aldolase: OCO_32870, OCO_43290.
- 4-Hydroxy-3-polyprenylbenzoate <=> 2-Polyprenylphenol. 2-Polyprenylphenol + CO2 <=> 4-Hydroxy-3-polyprenylbenzoate (R04985, EC 4.1.1.98). Catalysed by 4-hydroxy-3-polyprenylbenzoate decarboxylase: OCO_39810; flavin prenyltransferase: OCO_39820.
- 2-Methoxy-6-all-trans-polyprenyl-1,4-benzoquinol <=> 5-Methoxy-2-methyl-3-(all-trans-polyprenyl)benzene-1,4-diol. S-Adenosyl-L-methionine + 2-Methoxy-6-all-trans-polyprenyl-1,4-benzoquinol <=> S-Adenosyl-L-homocysteine + 5-Methoxy-2-methyl-3-(all-trans-polyprenyl)benzene-1,4-diol (R09737, EC 2.1.1.201). Catalysed by demethylmenaquinone methyltransferase / 2-methoxy-6-polyprenyl-1,4-benzoquinol methylase: OCO_44680.
- Xylitol <=> D-Xylulose. Xylitol + NAD+ <=> D-Xylulose + NADH + H+ (R01896, EC 1.1.1.14). Catalysed by L-iditol 2-dehydrogenase: OCO_49470.
- D-Xylulose <=> D-Xylulose 5-phosphate. ATP + D-Xylulose <=> ADP + D-Xylulose 5-phosphate (R01639, EC 2.7.1.17). Catalysed by xylulokinase: OCO_43270.
- 2-(1,2-Epoxy-1,2-dihydrophenyl)acetyl-CoA <=> 2-Oxepin-2(3H)-ylideneacetyl-CoA (R09837, EC 5.3.3.18). Catalysed by 2-(1,2-epoxy-1,2-dihydrophenyl)acetyl-CoA isomerase: OCO_14220, OCO_16480, OCO_19240, OCO_19260.
- 3-Oxo-5,6-dehydrosuberyl-CoA <=> 5-Carboxy-2-pentenoyl-CoA. 3-Oxo-5,6-dehydrosuberyl-CoA + CoA <=> 5-Carboxy-2-pentenoyl-CoA + Acetyl-CoA (R09839, EC 2.3.1.223). Catalysed by 2-(1,2-epoxy-1,2-dihydrophenyl)acetyl-CoA isomerase: OCO_14220, OCO_16480, OCO_19240, OCO_19260.
- 5-Carboxy-2-pentenoyl-CoA <=> (3S)-3-Hydroxyadipyl-CoA. 5-Carboxy-2-pentenoyl-CoA + H2O <=> (3S)-3-Hydroxyadipyl-CoA (R06942, EC 4.2.1.17). Catalysed by enoyl-CoA hydratase: OCO_10970, OCO_17470, OCO_31590, OCO_37300; 3-hydroxyacyl-CoA dehydrogenase / enoyl-CoA hydratase / 3-hydroxybutyryl-CoA epimerase: OCO_08460.
- (3S)-3-Hydroxyadipyl-CoA <=> 3-Oxoadipyl-CoA. (3S)-3-Hydroxyadipyl-CoA + NAD+ <=> 3-Oxoadipyl-CoA + NADH + H+ (R06941, EC 1.1.1.157, 1.1.1.35). Catalysed by 3-hydroxybutyryl-CoA dehydrogenase: OCO_45760; 3-hydroxyacyl-CoA dehydrogenase / enoyl-CoA hydratase / 3-hydroxybutyryl-CoA epimerase: OCO_08460.
- 3-Oxoadipyl-CoA <=> Succinyl-CoA. Succinyl-CoA + Acetyl-CoA <=> CoA + 3-Oxoadipyl-CoA (R00829, EC 2.3.1.16). Catalysed by acetyl-CoA acyltransferase: OCO_05130, OCO_05250, OCO_07240, OCO_20840, OCO_07740, OCO_11850, OCO_35090, OCO_40490.
- L-Galactose <=> L-Galactono-1,4-lactone. L-Galactose + NAD+ <=> L-Galactono-1,4-lactone + NADH + H+ (R07675, EC 1.1.1.122). Catalysed by D-threo-aldose 1-dehydrogenase: OCO_10100.
- Pyruvate <=> L-Alanine. L-Alanine + 2-Oxoglutarate <=> Pyruvate + L-Glutamate (R00258, EC 2.6.1.2). Catalysed by alanine-synthesizing transaminase: OCO_47220.
- 5,10-Methylenetetrahydromethanopterin <=> 5-Methyl-5,6,7,8-tetrahydromethanopterin. 5,10-Methylenetetrahydromethanopterin + Reduced coenzyme F420 <=> 5-Methyl-5,6,7,8-tetrahydromethanopterin + Coenzyme F420 (R04464, EC 1.5.98.2). Catalysed by 5,10-methylenetetrahydromethanopterin reductase: OCO_13230, OCO_25030, OCO_39800.
- (6Z,9Z,12Z,15Z,18Z,21Z)-Tetracosahexaenoyl-CoA => (2E,6Z,9Z,12Z,15Z,18Z,21Z)-Tetracosaheptaenoyl-CoA. (6Z,9Z,12Z,15Z,18Z,21Z)-Tetracosahexaenoyl-CoA + Oxygen <=> (2E,6Z,9Z,12Z,15Z,18Z,21Z)-Tetracosaheptaenoyl-CoA + Hydrogen peroxide (R07934, EC 1.3.3.6). Catalysed by acyl-CoA oxidase: OCO_20410.
- (6Z,9Z,12Z,15Z,18Z)-Tetracosapentaenoyl-CoA => (2E,6Z,9Z,12Z,15Z,18Z)-Tetracosahexaenoyl-CoA. (6Z,9Z,12Z,15Z,18Z)-Tetracosapentaenoyl-CoA + Oxygen <=> (2E,6Z,9Z,12Z,15Z,18Z)-Tetracosahexaenoyl-CoA + Hydrogen peroxide (R07950, EC 1.3.3.6). Catalysed by acyl-CoA oxidase: OCO_20410.
- Anthraniloyl-CoA <=> 2-Methylquinolin-4-ol. Anthraniloyl-CoA + 2 Malonyl-CoA <=> 2-Methylquinolin-4-ol + 3 CO2 + 3 CoA (R12049, EC 2.3.1.-). Catalysed by acyl carrier protein: OCO_00260, OCO_21800, OCO_27040.
- Indoleglycerol phosphate <=> Indole. Indoleglycerol phosphate <=> Indole + D-Glyceraldehyde 3-phosphate (R02340, EC 4.2.1.20). Catalysed by tryptophan synthase alpha chain: OCO_30150; tryptophan synthase beta chain: OCO_30160.
- Nitric oxide <=> Nitrous oxide. 2 Nitric oxide + 2 Ferrocytochrome c + 2 H+ <=> Nitrous oxide + 2 Ferricytochrome c + H2O (R00294, EC 1.7.2.5). Catalysed by nitric oxide reductase subunit B: OCO_19730, OCO_38620.
- Acetate <=> Acetyl-CoA. ATP + Acetate + CoA <=> AMP + Diphosphate + Acetyl-CoA (R00235, EC 6.2.1.1). Catalysed by acetyl-CoA synthetase: OCO_04070.
- 2-Amino-3-carboxymuconate semialdehyde <=> 2-Aminomuconate semialdehyde. 2-Amino-3-carboxymuconate semialdehyde <=> 2-Aminomuconate semialdehyde + CO2 (R04323, EC 4.1.1.45). Catalysed by aminocarboxymuconate-semialdehyde decarboxylase: OCO_14740.
- 2-Aminomuconate semialdehyde <=> 2-Aminomuconate. 2-Aminomuconate semialdehyde + NAD+ + H2O <=> 2-Aminomuconate + H+ + NADH (R03889, EC 1.2.1.32). Catalysed by aminomuconate-semialdehyde/2-hydroxymuconate-6-semialdehyde dehydrogenase: OCO_14810.
- 2-Oxo-3-hydroxy-4-phosphobutanoate <=> O-Phospho-4-hydroxy-L-threonine. O-Phospho-4-hydroxy-L-threonine + 2-Oxoglutarate <=> 2-Oxo-3-hydroxy-4-phosphobutanoate + L-Glutamate (R05085, EC 2.6.1.52). Catalysed by phosphoserine aminotransferase: OCO_08810.
- Pyridoxine phosphate <=> Pyridoxal phosphate. Pyridoxine phosphate + Oxygen <=> Hydrogen peroxide + Pyridoxal phosphate (R00278, EC 1.4.3.5). Catalysed by pyridoxamine 5'-phosphate oxidase: OCO_08870.
- L-4-Hydroxyphenylglycine + L-Arginine + L-Serine <=> Nocardicin G. 5 ATP + 3 L-4-Hydroxyphenylglycine + L-Arginine + L-Serine + H2O <=> 5 AMP + 5 Diphosphate + Nocardicin G + L-4-Hydroxyphenylglycyl-L-arginine (R10880). Catalysed by MbtH protein: OCO_20010, OCO_28920.
- Adenosine <=> Inosine. Adenosine + H2O <=> Inosine + Ammonia (R01560, EC 3.5.4.4). Catalysed by adenosine deaminase: OCO_41600; purine-nucleoside/S-methyl-5'-thioadenosine phosphorylase / adenosine deaminase: OCO_22880.
- Inosine <=> Hypoxanthine. Inosine + Orthophosphate <=> Hypoxanthine + alpha-D-Ribose 1-phosphate (R01863, EC 2.4.2.1). Catalysed by purine-nucleoside phosphorylase: OCO_41510; purine-nucleoside/S-methyl-5'-thioadenosine phosphorylase / adenosine deaminase: OCO_22880.
- Thiamin monophosphate <=> Thiamine. Thiamin monophosphate + H2O <=> Thiamine + Orthophosphate (R02135, EC 3.1.3.100). Catalysed by ribosome biogenesis GTPase / thiamine phosphate phosphatase: OCO_40470.
- 2-trans,6-trans-Farnesal <=> Farnesoic acid. 2-trans,6-trans-Farnesal + NAD+ + H2O <=> Farnesoic acid + NADH + H+ (R08146, EC 1.2.1.3). Catalysed by aldehyde dehydrogenase (NAD+): OCO_06050, OCO_08120, OCO_11800, OCO_12500, OCO_13440, OCO_14280, OCO_17100, OCO_19020, OCO_33880, OCO_38460, OCO_48670, OCO_49740, OCO_50310.
- E-Phenylitaconyl-CoA <=> (2S)-[(R)-Hydroxy(phenyl)methyl]succinyl-CoA. E-Phenylitaconyl-CoA + H2O <=> (2S)-[(R)-Hydroxy(phenyl)methyl]succinyl-CoA (R05599, EC 4.2.1.180). Catalysed by (E)-benzylidenesuccinyl-CoA hydratase: OCO_13910.
- L-Threonine <=> 2-Oxobutanoate. L-Threonine <=> 2-Oxobutanoate + Ammonia (R00996, EC 4.3.1.19). Catalysed by threonine dehydratase: OCO_30610.
- L-Cystathionine <=> L-Cysteine. L-Cystathionine + H2O <=> L-Cysteine + Ammonia + 2-Oxobutanoate (R01001, EC 4.4.1.1). Catalysed by cystathionine gamma-lyase: OCO_36860.
- Ammonia <=> L-Glutamine. ATP + L-Glutamate + Ammonia <=> ADP + Orthophosphate + L-Glutamine (R00253, EC 6.3.1.2). Catalysed by glutamine synthetase: OCO_22110, OCO_22170, OCO_26590, OCO_35470.
- (2R)-3-Sulfolactate <=> 3-Sulfopyruvate. (2R)-3-Sulfolactate + NAD+ <=> 3-Sulfopyruvate + NADH + H+ (R07136, EC 1.1.1.37). Catalysed by malate dehydrogenase: OCO_12890.
- Sedoheptulose 7-phosphate <=> D-glycero-beta-D-manno-Heptose 7-phosphate (R05645, EC 5.3.1.28). Catalysed by D-sedoheptulose 7-phosphate isomerase: OCO_09900.
- D-glycero-beta-D-manno-Heptose 1,7-bisphosphate <=> D-glycero-beta-D-manno-Heptose 1-phosphate. D-glycero-beta-D-manno-Heptose 1,7-bisphosphate + H2O <=> D-glycero-beta-D-manno-Heptose 1-phosphate + Orthophosphate (R05647, EC 3.1.3.82). Catalysed by D-glycero-D-manno-heptose 1,7-bisphosphate phosphatase: OCO_09910.
- Homogentisate <=> 4-Maleylacetoacetate. Homogentisate + Oxygen <=> 4-Maleylacetoacetate (R02519, EC 1.13.11.5). Catalysed by homogentisate 1,2-dioxygenase: OCO_38740.
- Propanoyl-CoA <=> Propenoyl-CoA. Propanoyl-CoA + Oxygen <=> Propenoyl-CoA + Hydrogen peroxide (R12356, EC 1.3.3.6). Catalysed by acyl-CoA oxidase: OCO_20410.
- 3-Oxopropanoate <=> Acetyl-CoA. 3-Oxopropanoate + CoA + NAD+ <=> Acetyl-CoA + CO2 + NADH + H+ (R00705, EC 1.2.1.18, 1.2.1.27). Catalysed by malonate-semialdehyde dehydrogenase (acetylating) / methylmalonate-semialdehyde dehydrogenase: OCO_43070.
- 3-Oxopropanoate <=> Acetyl-CoA. 3-Oxopropanoate + CoA + NADP+ <=> Acetyl-CoA + CO2 + NADPH + H+ (R00706, EC 1.2.1.18). Catalysed by malonate-semialdehyde dehydrogenase (acetylating) / methylmalonate-semialdehyde dehydrogenase: OCO_43070.
- O-Phospho-L-homoserine <=> L-Threonine. O-Phospho-L-homoserine + H2O <=> L-Threonine + Orthophosphate (R01466, EC 4.2.3.1). Catalysed by threonine synthase: OCO_15740.
- 2,3-Dihydroxy-p-cumate <=> 2-Hydroxy-3-carboxy-6-oxo-7-methylocta-2,4-dienoate. 2,3-Dihydroxy-p-cumate + Oxygen <=> 2-Hydroxy-3-carboxy-6-oxo-7-methylocta-2,4-dienoate (R05248, EC 1.13.11.-). Catalysed by 2,3-dihydroxy-p-cumate/2,3-dihydroxybenzoate 3,4-dioxygenase: OCO_14770.
- Cyclohexane-1-carboxylate <=> Cyclohexane-1-carbonyl-CoA. Cyclohexane-1-carboxylate + CoA + ATP <=> Cyclohexane-1-carbonyl-CoA + AMP + Diphosphate (R05620, EC 6.2.1.-). Catalysed by cyclohexanecarboxylate-CoA ligase: OCO_13510.
- 2-Hydroxycyclohexane-1-carbonyl-CoA <=> 2-Oxocyclohexane-1-carbonyl-CoA. 2-Hydroxycyclohexane-1-carbonyl-CoA + NAD+ <=> 2-Oxocyclohexane-1-carbonyl-CoA + NADH + H+ (R05582, EC 1.1.1.-). Catalysed by 2-hydroxycyclohexanecarboxyl-CoA dehydrogenase: OCO_00830, OCO_08110, OCO_28440, OCO_37880, OCO_46760.
- (Z)-3-Ureidoacrylate peracid <=> (Z)-3-Peroxyaminoacrylate. (Z)-3-Ureidoacrylate peracid + H2O <=> (Z)-3-Peroxyaminoacrylate + Carbamate (R09947, EC 3.5.1.110). Catalysed by ureidoacrylate peracid hydrolase: OCO_03210.
- L-Serine <=> Pyruvate. L-Serine <=> Pyruvate + Ammonia (R00220, EC 4.3.1.19). Catalysed by threonine dehydratase: OCO_30610.
- 3-Aminopropanal <=> beta-Alanine. 3-Aminopropanal + NAD+ + H2O <=> beta-Alanine + NADH + H+ (R00904, EC 1.2.1.3). Catalysed by aldehyde dehydrogenase (NAD+): OCO_06050, OCO_08120, OCO_11800, OCO_12500, OCO_13440, OCO_14280, OCO_17100, OCO_19020, OCO_33880, OCO_38460, OCO_48670, OCO_49740, OCO_50310.
- 8-Amino-7-(carboxyamino)nonanoate <=> Dethiobiotin. 8-Amino-7-(carboxyamino)nonanoate + ATP <=> Dethiobiotin + ADP + Orthophosphate (R12934, EC 6.3.3.3). Catalysed by dethiobiotin synthetase: OCO_30470.
- 1D-myo-Inositol 3-phosphate <=> myo-Inositol. 1D-myo-Inositol 3-phosphate + H2O <=> myo-Inositol + Orthophosphate (R01187, EC 3.1.3.25). Catalysed by myo-inositol-1(or 4)-monophosphatase: OCO_30240, OCO_34230, OCO_43760.
- 2-Oxo-2,3-dihydrofuran-5-acetate <=> 3-Oxoadipate. 2-Oxo-2,3-dihydrofuran-5-acetate + H2O <=> 3-Oxoadipate (R02991, EC 3.1.1.24). Catalysed by 3-oxoadipate enol-lactonase: OCO_48780.
- sn-Glycerol 3-phosphate <=> 1-Acyl-sn-glycerol 3-phosphate. sn-Glycerol 3-phosphate + Acyl-CoA <=> 1-Acyl-sn-glycerol 3-phosphate + CoA (R00851, EC 2.3.1.15). Catalysed by glycerol-3-phosphate O-acyltransferase: OCO_17560, OCO_30650.
- 1-Acyl-sn-glycerol 3-phosphate <=> Phosphatidate. Phosphatidate + CoA <=> 1-Acyl-sn-glycerol 3-phosphate + Acyl-CoA (R02241, EC 2.3.1.51). Catalysed by 1-acyl-sn-glycerol-3-phosphate acyltransferase: OCO_22590.
- 1,2-Diacyl-sn-glycerol <=> Triacylglycerol. Triacylglycerol + CoA <=> 1,2-Diacyl-sn-glycerol + Acyl-CoA (R02251, EC 2.3.1.20). Catalysed by wax synthase / diacylglycerol O-acyltransferase: OCO_03090, OCO_06300, OCO_11840, OCO_17540, OCO_19510, OCO_28480, OCO_32050, OCO_40570, OCO_48750; diacylglycerol O-acyltransferase / trehalose O-mycolyltransferase / mycolyltransferase Ag85: OCO_02190, OCO_26500, OCO_50130.
- 2,5-Dioxopentanoate <=> 2-Oxoglutarate. 2,5-Dioxopentanoate + NADP+ + H2O <=> 2-Oxoglutarate + NADPH + H+ (R00264, EC 1.2.1.3). Catalysed by aldehyde dehydrogenase (NAD+): OCO_06050, OCO_08120, OCO_11800, OCO_12500, OCO_13440, OCO_14280, OCO_17100, OCO_19020, OCO_33880, OCO_38460, OCO_48670, OCO_49740, OCO_50310.
- (S)-1-Pyrroline-5-carboxylate <=> L-Proline. L-Proline + NAD+ <=> (S)-1-Pyrroline-5-carboxylate + NADH + H+ (R01248, EC 1.5.1.2). Catalysed by pyrroline-5-carboxylate reductase: OCO_45460.
- 1-Acylglycerol <=> Glycerol. 1-Acylglycerol + H2O <=> Glycerol + Fatty acid (R01351, EC 3.1.1.23). Catalysed by acylglycerol lipase: OCO_49160.
- 4,5-Dihydroxyphthalate <=> 3,4-Dihydroxybenzoate. 4,5-Dihydroxyphthalate <=> 3,4-Dihydroxybenzoate + CO2 (R01635, EC 4.1.1.55). Catalysed by 4,5-dihydroxyphthalate decarboxylase: OCO_14730.
- L-Arogenate <=> L-Phenylalanine. L-Arogenate <=> L-Phenylalanine + H2O + CO2 (R00691, EC 4.2.1.51). Catalysed by prephenate dehydratase: OCO_01950.
- Betaine aldehyde <=> Betaine. Betaine aldehyde + NAD+ + H2O <=> Betaine + NADH + 2 H+ (R02565, EC 1.2.1.8). Catalysed by betaine-aldehyde dehydrogenase: OCO_14760.
